Glycine, serine and threonine metabolism in an organism or community that the file does not name
Subsystem of Ltho_smetana (saranicolesousa/S4WC), a genome-scale metabolic model of an organism or community that the file does not name. It holds 25 reactions and 22 genes.
The model file names no subsystems; reactions are grouped by the subsystem or pathway that their identifiers have in BiGG, VMH, KEGG or MetaCyc, so a group may be only a fragment of its pathway.

1. 5.10-Methylenetetrahydrofolate:glycine hydroxymethyltransferase (2.1.2.1)
   L-serine zwitterion + (6S)-5,6,7,8-tetrahydrofolate <=> glycine zwitterion + H2O + (6R)-5,10-methylenetetrahydrofolate(2-)  (mitochondrion)
   Genes: XP_002555830.1 or XP_002556316.1

2. glycine:lipoylprotein oxidoreductase (decarboxylating and acceptor-aminomethylating) (1.4.4.2)
   glycine zwitterion + (R)-lipoamide => S-aminomethyldihydrolipoamide + CO2  (mitochondrion)
   Genes: XP_002556000.1

3. S-aminomethyldihydrolipoylprotein:(6S)-tetrahydrofolate aminomethyltransferase (ammonia-forming) (2.1.2.10)
   S-aminomethyldihydrolipoamide + (6S)-5,6,7,8-tetrahydrofolate + H+ => (R)-dihydrolipoamide + (6R)-5,10-methylenetetrahydrofolate(2-) + ammonium  (mitochondrion)
   Genes: XP_002555830.1 or XP_002556316.1

4. succinyl-CoA:glycine C-succinyltransferase (decarboxylating) (2.3.1.37)
   glycine zwitterion + succinyl-CoA => 5-amino-4-oxopentanoate + CO2 + coenzyme A(4-)  (mitochondrion)
   Genes: XP_002553934.1

5. ATP:(R)-glycerate 3-phosphotransferase (2.7.1.31)
   ATP(4-) + D-glycerate => 3-phosphonato-D-glycerate(3-) + ADP(3-) + H+  (cytosol)
   Genes: XP_002551853.1

6. 3-Phospho-D-glycerate:NAD+ 2-oxidoreductase (1.1.1.95)
   3-phosphonato-D-glycerate(3-) + NAD(1-) => 3-phosphonatooxypyruvate(3-) + H+ + NADH(2-)  (cytosol)
   Genes: XP_002551676.1

7. 3-Phosphoserine:2-oxoglutarate aminotransferase (2.6.1.52)
   3-phosphonatooxypyruvate(3-) + L-glutamate => 2-oxoglutarate + O-phosphonato-L-serine  (cytosol)
   Genes: XP_002555128.1 or XP_002553813.1

8. O-phospho-L-serine phosphohydrolase (3.1.3.3)
   H2O + O-phosphonato-L-serine => phosphate + L-serine zwitterion  (cytosol)
   Genes: XP_002551847.1

9. 5.10-Methylenetetrahydrofolate:glycine hydroxymethyltransferase (2.1.2.1)
   L-serine zwitterion + (6S)-5,6,7,8-tetrahydrofolate <=> glycine zwitterion + H2O + (6R)-5,10-methylenetetrahydrofolate(2-)  (cytosol)
   Genes: XP_002555830.1 or XP_002556316.1

10. L-Serine:glyoxylate aminotransferase (2.6.1.45)
   glyoxylate + L-serine zwitterion => glycine zwitterion + 3-hydroxypyruvate  (cytosol)
   Genes: XP_002555831.1

11. L-Serine:pyruvate aminotransferase (2.6.1.51)
   pyruvate + L-serine zwitterion <=> L-alanine zwitterion + 3-hydroxypyruvate  (cytosol)
   Genes: XP_002555128.1 or XP_002553813.1

12. CDP-diacylglycerol:L-serine 3-phosphatidyltransferase (2.7.8.8)
   CDP-diacylglycerol(2-) + L-serine zwitterion => CMP(2-) + H+ + 3-sn-phosphatidyl-L-serine(1-)  (cytosol)
   Genes: XP_002555126.1

13. L-serine hydro-lyase [adding 1-C-(indol-3-yl)glycerol 3-phosphate  L-tryptophan and glyceraldehyde-3-phosphate-forming] (4.2.1.20)
   (1S,2R)-1-C-(indol-3-yl)glycerol 3-phosphate(2-) + L-serine zwitterion => D-glyceraldehyde 3-phosphate(2-) + H2O + L-tryptophan zwitterion  (cytosol)
   Genes: XP_002553799.1

14. L-serine hydro-lyase (adding homocysteine  L-cystathionine-forming) (4.2.1.22)
   L-homocysteine zwitterion + L-serine zwitterion => L-cystathionine dizwitterion + H2O  (cytosol)
   Genes: XP_002552901.1

15. L-cystathionine cysteine-lyase (deaminating 2-oxobutanoate-forming) (4.4.1.1)
   L-cystathionine dizwitterion + H2O => 2-oxobutanoate + L-cysteine zwitterion + ammonium  (cytosol)
   Genes: XP_002552844.1

16. choline dehydrogenase (1.1.1.1)
   choline + NAD(1-) <=> betaine aldehyde + H+ + NADH(2-)  (cytosol)
   Genes: XP_002555932.1 or XP_002552965.1

17. choline dehydrogenase (1.1.1.1)
   betaine aldehyde + H+ + NADPH(4-) => choline + NADP(3-)  (cytosol)
   Genes: XP_002555932.1 or XP_002552965.1

18. L-Homoserine:NAD+ oxidoreductase (1.1.1.3)
   L-aspartic acid 4-semialdehyde betaine + H+ + NADH(2-) => L-homoserine zwitterion + NAD(1-)  (cytosol)
   Genes: XP_002553464.1

19. ATP:L-homoserine O-phosphotransferase (2.7.1.39)
   ATP(4-) + L-homoserine zwitterion => ADP(3-) + H+ + O-phosphonato-L-homoserine(2-)  (cytosol)
   Genes: XP_002555346.1

20. O-phospho-L-homoserine phosphate-lyase (adding water L-threonine-forming) (4.2.3.1)
   H2O + O-phosphonato-L-homoserine(2-) => phosphate + L-threonine zwitterion  (cytosol)
   Genes: XP_002551734.1

21. ATP:L-aspartate 4-phosphotransferase (2.7.2.4)
   L-aspartate + ATP(4-) => 4-phosphonato-L-aspartic acid(2-) + ADP(3-)  (cytosol)
   Genes: XP_002551630.1

22. L-Aspartate-4-semialdehyde:NADP+ oxidoreductase (phosphorylating) (1.2.1.11)
   4-phosphonato-L-aspartic acid(2-) + H+ + NADPH(4-) => L-aspartic acid 4-semialdehyde betaine + NADP(3-) + phosphate  (cytosol)
   Genes: XP_002555548.1

23. L-homoserine:NADP+ oxidoreductase (1.1.1.3)
   L-aspartic acid 4-semialdehyde betaine + H+ + NADPH(4-) => L-homoserine zwitterion + NADP(3-)  (cytosol)
   Genes: XP_002553464.1

24. L-serine ammonia-lyase (4.3.1.17|4.3.1.19)
   L-serine zwitterion => ammonium + pyruvate  (mitochondrion)
   Genes: XP_002551999.1

25. L-threonine ammonia-lyase (4.3.1.17|4.3.1.19)
   L-threonine zwitterion => 2-oxobutanoate + ammonium  (mitochondrion)
   Genes: XP_002551999.1

Genes: XP_002555932.1, XP_002552965.1, XP_002553464.1, XP_002551676.1, XP_002555548.1, XP_002556000.1, XP_002555830.1, XP_002556316.1, XP_002553934.1, XP_002555831.1, XP_002555128.1, XP_002553813.1, XP_002551853.1, XP_002555346.1, XP_002551630.1, XP_002555126.1, XP_002551847.1, XP_002553799.1, XP_002552901.1, XP_002551734.1, XP_002551999.1, XP_002552844.1